incomplete reductive TCA cycle in an organism or community that the file does not name
Subsystem of output_orthofinder_from_ec042 (PaulineGHG/aucomana), a genome-scale metabolic model of an organism or community that the file does not name. It holds 4 reactions and 10 genes.

1. fumarate hydratase class I, aerobic (FUMHYDR-RXN)
   (S)-malate <-> H2O + fumarate  (cytosol)
   Genes: (ECIAI1_1662) or (ECIAI1_1663) or (ECIAI1_4352)

2. fumarate reductase (R601-RXN)
   a menaquinol + fumarate <-> a menaquinone + succinate  (cytosol)
   Genes: (ECIAI1_4389) or (ECIAI1_4390) or (ECIAI1_4391) or (ECIAI1_4388)

3. succinyl-CoA synthetase beta chain (SUCCCOASYN-RXN)
   succinate + CoA + ATP <-> succinyl-CoA + ADP + phosphate  (cytosol)
   Genes: ECIAI1_0701

4. NAD-dependent malic enzyme (MALATE-DEH-RXN)
   (S)-malate + NAD+ <-> oxaloacetate + NADH + H+  (cytosol)
   Genes: (ECIAI1_3378) or (ECIAI1_1483)